Cardiolipin Biosynthesis CL(18:0/14:0/18:2(9Z,12Z)/16:1(9Z)) (SMP0289274)

Organism: Mus musculus
Category: Metabolite Pathway / Metabolic

Description:
Cardiolipin (CL) is an important component of the inner mitochondrial membrane where it constitutes about 20% of the total lipid composition. It is essential for the optimal function of numerous enzymes that are involved in mitochondrial energy metabolism (Wikipedia). Cardiolipin biosynthesis occurs mainly in the mitochondria, but there also exists an alternative synthesis route for CDP-diacylglycerol that takes place in the endoplasmic reticulum. This second route may supplement this pathway. All membrane-localized enzymes are coloured dark green in the image. First, dihydroxyacetone phosphate (or glycerone phosphate) from glycolysis is used by the cytosolic enzyme glycerol-3-phosphate dehydrogenase [NAD(+)] to synthesize sn-glycerol 3-phosphate. Second, the mitochondrial outer membrane enzyme glycerol-3-phosphate acyltransferase esterifies an acyl-group to the sn-1 position of sn-glycerol 3-phosphate to form 1-acyl-sn-glycerol 3-phosphate (lysophosphatidic acid or LPA). Third, the enzyme 1-acyl-sn-glycerol-3-phosphate acyltransferase converts LPA into phosphatidic acid (PA or 1,2-diacyl-sn-glycerol 3-phosphate) by esterifying an acyl-group to the sn-2 position of the glycerol backbone. PA is then transferred to the inner mitochondrial membrane to continue cardiolipin synthesis. Fourth, magnesium-dependent phosphatidate cytidylyltransferase catalyzes the conversion of PA into CDP-diacylglycerol. Fifth, CDP-diacylglycerol--glycerol-3-phosphate 3-phosphatidyltransferase synthesizes phosphatidylglycerophosphate (PGP). Sixth, phosphatidylglycerophosphatase and protein-tyrosine phosphatase dephosphorylates PGP to form phosphatidylglycerol (PG). Last, cardiolipin synthase catalyzes the synthesis of cardiolipin by transferring a phosphatidyl group from a second CDP-diacylglycerol to PG. It requires a divalent metal cation cofactor.

References:
PMID 3027100, PMID 3755721, PMID 3015943, PMID 1721057, PMID 16682971, PMID 16141072